Transport, peroxisomal in Mus musculus
Subsystem of Mus musculus (BaloniLab/iMiceBrain), a genome-scale metabolic model of Mus musculus. It holds 116 reactions and 13 genes.

- Acetoacetate [cytoplasm] <=> Acetoacetate [peroxisome]. Acetoacetate transport via diffusion, glyoxysome, no gene assigned. Rhea 29751, 29752; MetaNetX MNXR95208.
- Acetaldehyde [peroxisome] <=> Acetaldehyde [cytoplasm]. Acetaldehyde transport via diffusion, glyoxysome, no gene assigned. MetaNetX MNXR95212.
- Adrenoyl Coenzyme A [cytoplasm] <=> Adrenoyl Coenzyme A [peroxisome]. Fatty acid intracellular transport, no gene assigned. MetaNetX MNXR95485.
- 2-Oxoglutarate [cytoplasm] <=> 2-Oxoglutarate [peroxisome]. AKG transporter  peroxisome, no gene assigned. MetaNetX MNXR95663.
- 2-Oxoglutarate [cytoplasm] + Isocitric Acid [peroxisome] <=> 2-Oxoglutarate [peroxisome] + Isocitric Acid [cytoplasm]. Active transport, no gene assigned. MetaNetX MNXR95658.
- 2-Oxoglutarate [cytoplasm] + Isocitric Acid [mitochondrion] <=> 2-Oxoglutarate [mitochondrion] + Isocitric Acid [cytoplasm]. Dicarboxylate/tricarboxylate carrier (akg:icit), mitochondrial, encoded by Slc25a1. MetaNetX MNXR95658.
- Arachidoyl Coenzyme A [cytoplasm] <=> Arachidoyl Coenzyme A [peroxisome]. Fatty acid intracellular transport, no gene assigned. MetaNetX MNXR95914.
- Arachidonoyl Coenzyme A [cytoplasm] <=> Arachidonoyl Coenzyme A [peroxisome]. Fatty acid intracellular transport, no gene assigned. MetaNetX MNXR95917.
- D-Aspartate [peroxisome] <=> D-Aspartate [cytoplasm]. D-aspartate transport, peroxisomal, no gene assigned. MetaNetX MNXR96081.
- Cervonyl Coenzyme A [cytoplasm] <=> Cervonyl Coenzyme A [peroxisome]. Fatty acid intracellular transport, no gene assigned. MetaNetX MNXR96402.
- CO2 [cytoplasm] <=> CO2 [peroxisome]. CO2 peroxisomal transport, no gene assigned. MetaNetX MNXR96810.
- CoA [cytoplasm] <=> CoA [peroxisome]. Coenzyme A transport, peroxisomal, no gene assigned. MetaNetX MNXR96815.
- (4Z,7Z,10Z,13Z,16Z)-Docosapentaenoyl Coenzyme A [cytoplasm] <=> (4Z,7Z,10Z,13Z,16Z)-Docosapentaenoyl Coenzyme A [peroxisome]. Fatty acid intracellular transport, no gene assigned. MetaNetX MNXR97194.
- Glycochenodeoxycholate [peroxisome] <=> Glycochenodeoxycholate [cytoplasm]. Bile acid intracellular transport, no gene assigned. MetaNetX MNXR97264.
- 3Alpha,7Alpha-Dihydroxy-5Beta-Cholestanate [mitochondrion] <=> 3Alpha,7Alpha-Dihydroxy-5Beta-Cholestanate [peroxisome]. Lipid, flip-flop intracellular transport, no gene assigned. MetaNetX MNXR97377.
- Ethanol [cytoplasm] <=> Ethanol [peroxisome]. Ethanol transport via diffusion, glyoxysome, no gene assigned. Rhea 35267, 35268; MetaNetX MNXR97980.
- FADH2 [cytoplasm] <=> FADH2 [peroxisome]. FADH2 transport, glyoxysome, no gene assigned. MetaNetX MNXR99212.
- FAD [cytoplasm] <=> FAD [peroxisome]. FAD transport by free diffusion, glyoxysome, no gene assigned. MetaNetX MNXR99217.
- Formyl Coenzyme A [peroxisome] <=> Formyl Coenzyme A [cytoplasm]. Formyl coa transport, no gene assigned. MetaNetX MNXR99619.
- Farnesyl Diphosphate [peroxisome] <=> Farnesyl Diphosphate [cytoplasm]. Lipid, flip-flop intracellular transport, no gene assigned. MetaNetX MNXR99646.
- Glycine [cytoplasm] <=> Glycine [peroxisome]. Glycine passive transport to peroxisome, no gene assigned. MetaNetX MNXR100371.
- Hydrogen Peroxide [cytoplasm] <=> Hydrogen Peroxide [peroxisome]. Hydrogen peroxide transport via diffusion, glyoxysome, no gene assigned. MetaNetX MNXR98640.
- H2O [cytoplasm] <=> H2O [peroxisome]. H2O transport  peroxisomal, no gene assigned. Rhea 29667, 29668; MetaNetX MNXR98641.
- Trans-Hexadec-2-Enoyl Coenzyme A [cytoplasm] <=> Trans-Hexadec-2-Enoyl Coenzyme A [peroxisome]. Hdd2coa intracellular transport, no gene assigned. MetaNetX MNXR100584.
- Hexacosanoyl Coenzyme A [cytoplasm] <=> Hexacosanoyl Coenzyme A [peroxisome]. Fatty acid intracellular transport, no gene assigned. MetaNetX MNXR100615.
- Hydroxymethylglutaryl Coenzyme A [cytoplasm] <=> Hydroxymethylglutaryl Coenzyme A [peroxisome]. Hydroxymethylglutaryl-CoA reversible peroxisomal transport, no gene assigned. MetaNetX MNXR100661.
- H+ [cytoplasm] <=> H+ [peroxisome]. H transporter, peroxisome, no gene assigned. Rhea 34979, 34980; MetaNetX MNXR100765.
- Hypoxanthine [cytoplasm] => Hypoxanthine [peroxisome]. Hypoxanthine diffusion in peroxisome, no gene assigned. MetaNetX MNXR100749.
- Isopentenyl Diphosphate [peroxisome] <=> Isopentenyl Diphosphate [cytoplasm]. Isopentenyl diphosphate transport (peroxisome), no gene assigned. MetaNetX MNXR100876.
- Tetracosanoyl Coenzyme A [cytoplasm] <=> Tetracosanoyl Coenzyme A [peroxisome]. Fatty acid intracellular transport, no gene assigned. MetaNetX MNXR104969.
- NADPH [cytoplasm] => NADPH [peroxisome]. NADPH transport, glyoxysome, no gene assigned. MetaNetX MNXR101894.
- NADP+ [peroxisome] => NADP+ [cytoplasm]. NADP transport, glyoxysome, no gene assigned. MetaNetX MNXR101896.
- Sodium [cytoplasm] <=> Sodium [peroxisome]. Sodium transport via diffusion (perioxisome), no gene assigned. Rhea 34963, 34964; MetaNetX MNXR101804.
- Ammonium [cytoplasm] <=> Ammonium [peroxisome]. Ammonia peroxisomal transport, no gene assigned. Rhea 28747, 28748; MetaNetX MNXR101950.
- Cis-15-Tetracosenoyl Coenzyme A [cytoplasm] <=> Cis-15-Tetracosenoyl Coenzyme A [peroxisome]. Fatty acid intracellular transport, no gene assigned. MetaNetX MNXR102020.
- Superoxide [cytoplasm] <=> Superoxide [peroxisome]. Superoxide anion transport via diffusion (peroxisome), no gene assigned. MetaNetX MNXR102089.
- Oxygen [cytoplasm] <=> Oxygen [peroxisome]. O2 transport glycosome, no gene assigned. MetaNetX MNXR102090.
- Octanoyl Coenzyme A (N-C8:0 Coenzyme A) [cytoplasm] <=> Octanoyl Coenzyme A (N-C8:0 Coenzyme A) [peroxisome]. Fatty acid intracellular transport, no gene assigned. MetaNetX MNXR102138.
- Octadecenoyl Coenzyme A (N-C18:1 Coenzyme A) [cytoplasm] <=> Octadecenoyl Coenzyme A (N-C18:1 Coenzyme A) [peroxisome]. Fatty acid intracellular transport, no gene assigned. MetaNetX MNXR102156.
- Orthophosphate [cytoplasm] <=> Orthophosphate [peroxisome]. Phosphate transporter, peroxisome, no gene assigned. Rhea 32823, 32824; MetaNetX MNXR102871.
- Palmitoyl Coenzyme A (N-C16:0 Coenzyme A) [cytoplasm] <=> Palmitoyl Coenzyme A (N-C16:0 Coenzyme A) [peroxisome]. Fatty acid intracellular transport, no gene assigned. MetaNetX MNXR103046.
- Diphosphate [cytoplasm] <=> Diphosphate [peroxisome]. Diphosphate transporter, peroxisome, no gene assigned. MetaNetX MNXR103112.
- Pristanal [peroxisome] <=> Pristanal [cytoplasm]. Pristanal peroxisomal transport, no gene assigned. MetaNetX MNXR103182.
- Pristanic Acid [peroxisome] <=> Pristanic Acid [cytoplasm]. Prist peroxisomal transport, no gene assigned. MetaNetX MNXR103185.
- Sarcosine [cytoplasm] => Sarcosine [peroxisome]. Sarcosine transport (peroxisomal), no gene assigned. MetaNetX MNXR104273.
- Phytanoyl Coenzyme A [cytoplasm] <=> Phytanoyl Coenzyme A [peroxisome]. Sterol carrier protein 2, encoded by Scp2. MetaNetX MNXR104293.
- Stearoyl Coenzyme A (N-C18:0 Coenzyme A) [cytoplasm] <=> Stearoyl Coenzyme A (N-C18:0 Coenzyme A) [peroxisome]. Fatty acid intracellular transport, no gene assigned. MetaNetX MNXR104598.
- Succinate [cytoplasm] <=> Succinate [peroxisome]. Succinate transporter, peroxisome, no gene assigned. MetaNetX MNXR104619.
- Tetracosa-6,9,12,15,18-All-Cis-Pentaenoyl Coenzyme A [cytoplasm] <=> Tetracosa-6,9,12,15,18-All-Cis-Pentaenoyl Coenzyme A [peroxisome]. Fatty acid intracellular transport, no gene assigned. MetaNetX MNXR104788.
- 1-Piperideine-6-Carboxylate [cytoplasm] <=> 1-Piperideine-6-Carboxylate [peroxisome]. 2,3,4,5-Tetrahydropyridine-2-carboxylate transport, peroxisomal, no gene assigned. MetaNetX MNXR138865.
- Urate [peroxisome] => Urate [cytoplasm]. Urate export from peroxisome, no gene assigned. MetaNetX MNXR105145.
- Xanthine [cytoplasm] => Xanthine [peroxisome]. Xanthine diffusion in peroxisome, no gene assigned. MetaNetX MNXR105226.
- Taurine [cytoplasm] => Taurine [peroxisome]. Neurotransmitter:Sodium Symporter (NSS) TCDB:2.A.22.3.3, encoded by Slc6a6. MetaNetX MNXR104733.
- (R)-Mevalonate [cytoplasm] <=> (R)-Mevalonate [peroxisome]. MCT 1 Transport reaction, encoded by Slc16a1. MetaNetX MNXR105406.
- ATP [endoplasmic_reticulum] + H2O [endoplasmic_reticulum] + 3Alpha,7Alpha-Dihydroxy-5Beta-Cholestanoyl Coenzyme A [endoplasmic_reticulum] => 3Alpha,7Alpha-Dihydroxy-5Beta-Cholestanoyl Coenzyme A [peroxisome] + ADP [endoplasmic_reticulum] + H+ [endoplasmic_reticulum] + Orthophosphate [endoplasmic_reticulum]. Postulated transport reaction, no gene assigned. MetaNetX MNXR105423.
- 3Alpha,7Alpha-Dihydroxy-5Beta-Cholestanoyl Coenzyme A [cytoplasm] <=> 3Alpha,7Alpha-Dihydroxy-5Beta-Cholestanoyl Coenzyme A [peroxisome]. HMR 1701, no gene assigned.
- Chenodeoxycholoyl Coenzyme A [peroxisome] <=> Chenodeoxycholoyl Coenzyme A [cytoplasm]. Postulated transport reaction, no gene assigned. MetaNetX MNXR105425.
- Propanoyl Coenzyme A [cytoplasm] <=> Propanoyl Coenzyme A [peroxisome]. Postulated transport reaction, no gene assigned. MetaNetX MNXR103102.
- H2O [cytoplasm] + ATP [cytoplasm] + Arachidonate [cytoplasm] => ADP [cytoplasm] + H+ [cytoplasm] + Orthophosphate [cytoplasm] + Arachidonate [peroxisome]. ATP-binding Cassette (ABC) TCDB:3.A.1.203.3, encoded by Abcd1. MetaNetX MNXR105486.
- H2O [cytoplasm] + ATP [cytoplasm] + Propanoyl Coenzyme A [cytoplasm] => ADP [cytoplasm] + H+ [cytoplasm] + Orthophosphate [cytoplasm] + Propanoyl Coenzyme A [peroxisome]. ATP-binding Cassette (ABC) TCDB:3.A.1.203.3, encoded by Abcd1. MetaNetX MNXR106312.
- H2O [cytoplasm] + ATP [cytoplasm] + Linoleic Coenzyme A [cytoplasm] => ADP [cytoplasm] + H+ [cytoplasm] + Orthophosphate [cytoplasm] + Linoleic Coenzyme A [peroxisome]. ATP-binding Cassette (ABC) TCDB:3.A.1.203.3, encoded by Abcd1. MetaNetX MNXR106314.
- H2O [cytoplasm] + ATP [cytoplasm] + Arachidonoyl Coenzyme A [cytoplasm] => ADP [cytoplasm] + H+ [cytoplasm] + Orthophosphate [cytoplasm] + Arachidonoyl Coenzyme A [peroxisome]. ATP-binding Cassette (ABC) TCDB:3.A.1.203.3, encoded by Abcd1. MetaNetX MNXR106315.
- H+ [peroxisome] + (S)-Lactate [peroxisome] <=> H+ [cytoplasm] + (S)-Lactate [cytoplasm]. Major Facilitator(MFS) TCDB:2.A.1.13.1, encoded by Slc16a1. Rhea 29415, 29416; MetaNetX MNXR101277.
- H2O [cytoplasm] + ATP [cytoplasm] + 3Alpha,7Alpha,12Alpha-Trihydroxy-5Beta-Cholestanoate [cytoplasm] => ADP [cytoplasm] + H+ [cytoplasm] + Orthophosphate [cytoplasm] + 3Alpha,7Alpha,12Alpha-Trihydroxy-5Beta-Cholestanoate [peroxisome]. ATP-binding Cassette (ABC) TCDB:3.A.1.203.1, encoded by Abcd3. MetaNetX MNXR106326.
- 3Alpha,7Alpha,12Alpha-Trihydroxy-5Beta-Cholestanoate [cytoplasm] <=> 3Alpha,7Alpha,12Alpha-Trihydroxy-5Beta-Cholestanoate [peroxisome]. HMR 1623, no gene assigned.
- H2O [cytoplasm] + ATP [cytoplasm] + 3Alpha,7Alpha-Dihydroxy-5Beta-Cholestanate [cytoplasm] => ADP [cytoplasm] + H+ [cytoplasm] + Orthophosphate [cytoplasm] + 3Alpha,7Alpha-Dihydroxy-5Beta-Cholestanate [peroxisome]. ATP-binding Cassette (ABC) TCDB:3.A.1.203.1, encoded by Abcd3. MetaNetX MNXR106327.
- H2O [cytoplasm] + ATP [cytoplasm] + Palmitoyl Coenzyme A (N-C16:0 Coenzyme A) [cytoplasm] => ADP [cytoplasm] + H+ [cytoplasm] + Orthophosphate [cytoplasm] + Palmitoyl Coenzyme A (N-C16:0 Coenzyme A) [peroxisome]. Fatty acyl-CoA peroxisomal transport via ABC system (16:0), encoded by Abcd1. MetaNetX MNXR99100.
- O-Acetylcarnitine [peroxisome] <=> O-Acetylcarnitine [cytoplasm]. Acetylcarnitine transport out of peroxisome, encoded by Slc25a20. MetaNetX MNXR95412.
- 4,8-Dimethylnonanoyl Carnitine [peroxisome] <=> 4,8-Dimethylnonanoyl Carnitine [cytoplasm]. Transport of dimethylnonanoylcarnitine from peroxisomes to cytosol, encoded by Slc25a20. MetaNetX MNXR96433.
- H2O [cytoplasm] + ATP [cytoplasm] + (4Z,7Z,10Z,13Z,16Z)-Docosapentaenoyl Coenzyme A [cytoplasm] => ADP [cytoplasm] + H+ [cytoplasm] + Orthophosphate [cytoplasm] + (4Z,7Z,10Z,13Z,16Z)-Docosapentaenoyl Coenzyme A [peroxisome]. Transport of docosapentenoylcoa into peroxisomes., encoded by Abcd1 and Abcd2. MetaNetX MNXR97195.
- H2O [cytoplasm] + ATP [cytoplasm] + 13-Docosenoyl Coenzyme A [cytoplasm] => ADP [cytoplasm] + H+ [cytoplasm] + Orthophosphate [cytoplasm] + 13-Docosenoyl Coenzyme A [peroxisome]. Transport of 13-Docosenoylcoa into Peroxisomes, encoded by Abcd1 and Abcd2.
- H2O [cytoplasm] + ATP [cytoplasm] + Docosanoyl Coenzyme A [cytoplasm] => ADP [cytoplasm] + H+ [cytoplasm] + Orthophosphate [cytoplasm] + Docosanoyl Coenzyme A [peroxisome]. Transport of behenoylcoa into peroxisomes, encoded by Abcd1 and Abcd2. MetaNetX MNXR97683.
- H2O [cytoplasm] + ATP [cytoplasm] + Tetracosanoyl Coenzyme A [cytoplasm] => ADP [cytoplasm] + H+ [cytoplasm] + Orthophosphate [cytoplasm] + Tetracosanoyl Coenzyme A [peroxisome]. Transport of Lignocericyl Coenzyme A from Cytosol to Peroxisome., encoded by Abcd1 and Abcd2.
- H2O [cytoplasm] + ATP [cytoplasm] + Cis-15-Tetracosenoyl Coenzyme A [cytoplasm] => ADP [cytoplasm] + H+ [cytoplasm] + Orthophosphate [cytoplasm] + Cis-15-Tetracosenoyl Coenzyme A [peroxisome]. Transport of nervonylcoa into peroxisomes, encoded by Abcd1 and Abcd2. MetaNetX MNXR102021.
- H2O [cytoplasm] + ATP [cytoplasm] + Phytanoyl Coenzyme A [cytoplasm] => ADP [cytoplasm] + H+ [cytoplasm] + Orthophosphate [cytoplasm] + Phytanoyl Coenzyme A [peroxisome]. Transport of phytanoylcoa from cytosol to peroxisomes., encoded by Abcd3. MetaNetX MNXR104292.
- H2O [cytoplasm] + ATP [cytoplasm] + Stearoyl Coenzyme A (N-C18:0 Coenzyme A) [cytoplasm] => ADP [cytoplasm] + H+ [cytoplasm] + Orthophosphate [cytoplasm] + Stearoyl Coenzyme A (N-C18:0 Coenzyme A) [peroxisome]. Transport of Stearoyl-CoA from cytosol to peroxisomes, encoded by Abcd1. MetaNetX MNXR104597.
- H2O [cytoplasm] + ATP [cytoplasm] + Stearidonoyl Coenzyme A [cytoplasm] => ADP [cytoplasm] + H+ [cytoplasm] + Orthophosphate [cytoplasm] + Stearidonoyl Coenzyme A [peroxisome]. Transport of stearidonylcoa into peroxisomes., encoded by Abcd1. MetaNetX MNXR104601.
- (S)-Lactate [peroxisome] => (S)-Lactate [cytoplasm]. Lactate transport, no gene assigned. Rhea 34987, 34988; MetaNetX MNXR100999.
- Hexanoyl Coenzyme A (N-C6:0Coenzyme A) [peroxisome] <=> Hexanoyl Coenzyme A (N-C6:0Coenzyme A) [cytoplasm]. Transport of Hexanoate, Peroxisome, no gene assigned.
- Sodium [cytoplasm] + L-Pipecolic Acid [cytoplasm] <=> L-Pipecolic Acid [peroxisome] + Sodium [peroxisome]. Transport of L-Pipecolic Acid by Sodium Symport, Intracellular, no gene assigned.
- 3-Hydroxy-Adipate [peroxisome] => 3-Hydroxy-Adipate [cytoplasm]. Transport of 3-Hydroxy-Adipate, Peroxisomal, no gene assigned.
- 3-Hydroxy-Sebacic Acid [peroxisome] => 3-Hydroxy-Sebacic Acid [cytoplasm]. Transportof 3-Hydroxy-Sebacic Acid, Peroxisomal, no gene assigned.
- 3-Hydoxy-Suberic Acid [peroxisome] => 3-Hydoxy-Suberic Acid [cytoplasm]. Transport of 3-Hydoxy-Suberic Acid, Peroxisomal, no gene assigned.
- 5-Guanidino-2-Oxopentanoic Acid [peroxisome] <=> 5-Guanidino-2-Oxopentanoic Acid [cytoplasm]. Transport of 5-Guanidino-2-Oxopentanoic Acid, Peroxisomal, no gene assigned.
- 5-Amino-2-Oxopentanoic Acid [peroxisome] <=> 5-Amino-2-Oxopentanoic Acid [cytoplasm]. Transport of 5-Amino-2-Oxopentanoic Acid, Peroxisome, no gene assigned.
- D-Arginine [cytoplasm] <=> D-Arginine [peroxisome]. Transport of D-Arginine, Peroxisome, no gene assigned.
- W-Carboxy Leukotriene B4 [cytoplasm] <=> W-Carboxy Leukotriene B4 [peroxisome]. HMR 1135, no gene assigned.
- 20-COOH-10,11-Dihydro-Leukotriene B4 [cytoplasm] <=> 20-COOH-10,11-Dihydro-Leukotriene B4 [peroxisome]. HMR 1242, no gene assigned.
- (25R)-3Alpha,7Alpha,12Alpha-Trihydroxy-5Beta-Cholestan-26-Oyl Coenzyme A [cytoplasm] <=> (25R)-3Alpha,7Alpha,12Alpha-Trihydroxy-5Beta-Cholestan-26-Oyl Coenzyme A [peroxisome]. 7Alpha-Hydroxycholest-4-En-3-One 12Alpha-Hydroxylase, encoded by Cyp8b1.
- Cholate [peroxisome] => Cholate [cytoplasm]. Cholate Coenzyme A Ligase, encoded by Slc27a5 or Slc27a2.
- 25(R)Tetrahca Coenzyme A [cytoplasm] => 25(R)Tetrahca Coenzyme A [peroxisome]. HMR 1758, no gene assigned.
- 3,7,24Thca Coenzyme A [cytoplasm] => 3,7,24Thca Coenzyme A [peroxisome]. HMR 1759, no gene assigned.
- 17Z-Hexacosenoyl Coenzyme A [cytoplasm] => 17Z-Hexacosenoyl Coenzyme A [peroxisome]. HMR 3023, encoded by Abcd1.
- Acetyl Coenzyme A [cytoplasm] <=> Acetyl Coenzyme A [peroxisome]. HMR 3106, no gene assigned.
- Formaldehyde [cytoplasm] <=> Formaldehyde [peroxisome]. HMR 3867, no gene assigned.
- D-Ornithine [cytoplasm] <=> D-Ornithine [peroxisome]. HMR 9179, no gene assigned.
- Acetate [cytoplasm] <=> Acetate [peroxisome]. Acetate transport  peroxisomal, no gene assigned. Rhea 27814, 27815; MetaNetX MNXR95431.
- Oxaloacetate [peroxisome] <=> Oxaloacetate [cytoplasm]. HMR 9680, no gene assigned.
- L-Carnitine [cytoplasm] + O-Propanoylcarnitine [peroxisome] => L-Carnitine [peroxisome] + O-Propanoylcarnitine [cytoplasm]. Carnitine-propcarnitine carrier, peroxisomal, no gene assigned. MetaNetX MNXR96897.
- L-Carnitine [cytoplasm] + L-Palmitoylcarnitine [peroxisome] <=> L-Palmitoylcarnitine [cytoplasm] + L-Carnitine [peroxisome]. Facilitated diffusion, no gene assigned. MetaNetX MNXR105417.
- L-Carnitine [peroxisome] + Malonyl-Carnitin [cytoplasm] => L-Carnitine [cytoplasm] + Malonyl-Carnitin [peroxisome]. Facilitated diffusion, no gene assigned. MetaNetX MNXR105420.
- L-Carnitine [cytoplasm] + O-Acetylcarnitine [peroxisome] => O-Acetylcarnitine [cytoplasm] + L-Carnitine [peroxisome]. Carnitine acetylcarnitine carrier  peroxisomal, encoded by Crat. Rhea 49908, 49909; MetaNetX MNXR96898.
- L-Carnitine + Butanoyl Coenzyme A <=> CoA + Butyryl Carnitine in the peroxisome. Esterification of Butyrylcoa to Butyrylcarnitine for Transport, encoded by Crot.
- Butyryl Carnitine [peroxisome] <=> Butyryl Carnitine [cytoplasm]. Transport of Bytyrylcarnitine from Peroxisomes, encoded by Slc25a20.
- L-Carnitine + Hexanoyl Coenzyme A (N-C6:0Coenzyme A) <=> CoA + Hexanoyl Carnitine in the peroxisome. Esterification of Of Hexanoylcoa for Transport into Cytosol, encoded by Crot.
- Hexanoyl Carnitine [peroxisome] <=> Hexanoyl Carnitine [cytoplasm]. Transport of Hexanoylcarnitine into Cytosol, encoded by Slc25a20.
- L-Carnitine [cytoplasm] <=> L-Carnitine [peroxisome]. Carnitine transport into peroxsiome, no gene assigned. Rhea 34959, 34960; MetaNetX MNXR96906.
- L-Carnitine [cytoplasm] + Octanoyl Carnitine [peroxisome] => L-Carnitine [peroxisome] + Octanoyl Carnitine [cytoplasm]. COT Facilitated diffusion, encoded by Crot. MetaNetX MNXR105416.
- L-Carnitine [cytoplasm] + Linoleyl Carnitine [peroxisome] => L-Carnitine [peroxisome] + Linoleyl Carnitine [cytoplasm]. Facilitated diffusion, no gene assigned. MetaNetX MNXR105419.
- L-Carnitine [cytoplasm] + C20:4 Carnitine [endoplasmic_reticulum] <=> C20:4 Carnitine [cytoplasm] + L-Carnitine [endoplasmic_reticulum]. Facilitated diffusion, no gene assigned. MetaNetX MNXR105421.
- Pristanoyl Coenzyme A [peroxisome] <=> Pristanoyl Coenzyme A [cytoplasm]. Pristcoa peroxisomal transport, no gene assigned. MetaNetX MNXR103184.
- H2O [cytoplasm] + ATP [cytoplasm] + Pristanoyl Coenzyme A [cytoplasm] => ADP [cytoplasm] + H+ [cytoplasm] + Orthophosphate [cytoplasm] + Pristanoyl Coenzyme A [peroxisome]. Transport of pristanoylcoa from cytosol to peroxisomes., encoded by Abcd3. MetaNetX MNXR103183.
- Choloyl Coenzyme A [peroxisome] <=> Choloyl Coenzyme A [cytoplasm]. Postulated transport reaction, no gene assigned. MetaNetX MNXR105412.
- H2O [cytoplasm] + ATP [cytoplasm] + Choloyl Coenzyme A [cytoplasm] => ADP [cytoplasm] + H+ [cytoplasm] + Orthophosphate [cytoplasm] + Choloyl Coenzyme A [peroxisome]. ATP-binding Cassette (ABC) TCDB:3.A.1.203.3, encoded by Abcd1. MetaNetX MNXR106313.
- H2O [cytoplasm] + ATP [cytoplasm] + Hexadecanoate (N-C16:0) [cytoplasm] => ADP [cytoplasm] + H+ [cytoplasm] + Orthophosphate [cytoplasm] + Hexadecanoate (N-C16:0) [peroxisome]. ATP-binding Cassette (ABC) TCDB:3.A.1.203.3, encoded by Abcd1. MetaNetX MNXR105487.
- Hexadecanoate (N-C16:0) [peroxisome] => Hexadecanoate (N-C16:0) [cytoplasm]. Fatty acid peroxisomal transport, no gene assigned. Rhea 45256, 45257; MetaNetX MNXR99101.